NAD metabolism in Streptococcus sanguinis VMC66
Subsystem of AGORA2 Streptococcus sanguinis VMC66, a genome-scale metabolic model of Streptococcus sanguinis VMC66, version 2.01. It holds 14 reactions and 18 genes.

reaction | equation | compartment | EC | gene rule | PMID
NADK: NAD Kinase | ATP + Nicotinamide adenine dinucleotide -> ADP + proton + Nicotinamide adenine dinucleotide phosphate | cytosol | 2.7.1.23 | HMPREF9398_RS04990 | -
NADK2: NAD kinase (dTTP) | dTTP + Nicotinamide adenine dinucleotide -> dTDP + proton + Nicotinamide adenine dinucleotide phosphate | cytosol | 2.7.1.23 | HMPREF9398_RS04990 | -
NMNAT: nicotinamide-nucleotide adenylyltransferase | ATP + proton + NMN -> Nicotinamide adenine dinucleotide + Diphosphate | cytosol | 2.7.7.1, 2.7.7.18 | HMPREF9398_RS09335 or HMPREF9398_RS02140 | -
NMNPH: NMN phosphatase | ADP + proton + NMN -> ATP + N-Ribosylnicotinamide | cytosol | 3.1.3.2 | HMPREF9398_RS09335 or HMPREF9398_RS03775 | -
PNP: Purine-Nucleoside Phosphorylase | hydrogenphosphate + N-Ribosylnicotinamide <-> proton + Nicotinamide + alpha-D-Ribose 1-phosphate | cytosol | 2.4.2.-, 2.4.2.1 | (HMPREF9398_RS05195 or HMPREF9398_RS05205) or HMPREF9398_RS05205 or (WP_002895398.1 or WP_002895400.1) | -
NNAM: nicotinamidase | Water + Nicotinamide -> Nicotinate + Ammonium | cytosol | 3.5.1.19 | HMPREF9398_RS02075 | -
NAPRT: NAPRTase | proton + Nicotinate + 5-Phospho-alpha-D-ribose 1-diphosphate -> Nicotinate D-ribonucleotide + Diphosphate | cytosol | 2.4.2.11 | WP_002893520.1 or HMPREF9398_RS10845 | -
NNATr: Nicotinate-Nucleotide Adenylyltransferase | ATP + proton + Nicotinate D-ribonucleotide -> Deamino-NAD+ + Diphosphate | cytosol | 2.7.7.1, 2.7.7.18 | 888825.3.1079.peg | -
NADS1: NAD synthase (nh3) | ATP + Deamino-NAD+ + Ammonium -> AMP + proton + Nicotinamide adenine dinucleotide + Diphosphate | cytosol | 6.3.1.5, 6.3.5.1 | 888825.3.30.peg | -
NADS2: NAD Synthase (Glutamine-Hydrolysing) | ATP + Deamino-NAD+ + L-glutamine + Water -> AMP + L-glutamate + proton + Nicotinamide adenine dinucleotide + Diphosphate | cytosol | 6.3.5.1 | WP_002894329.1 | -
NNDMBRT: Nicotinate-nucleotide dimethylbenzimidazole phosphoribosyltransferase | 5,6-Dimethylbenzimidazole + Nicotinate D-ribonucleotide -> N1-(5-Phospho-alpha-D-ribosyl)-5,6-dimethylbenzimidazole + proton + Nicotinate | cytosol | 2.4.2.21 | WP_002896398.1 or HMPREF9398_RS01835 | -
NP1_r: nucleotide phosphatase | proton + Nicotinate + alpha-D-Ribose 1-phosphate <-> Nicotinate D-ribonucleoside + hydrogenphosphate | cytosol | 2.4.2.1 | (HMPREF9398_RS05205 or HMPREF9398_RS05195) or (WP_002895398.1 or WP_002895400.1) | -
NT5C: Nicotinate D-Ribonucleotide Phosphohydrolase | Water + Nicotinate D-ribonucleotide -> Nicotinate D-ribonucleoside + hydrogenphosphate | cytosol | 3.1.3.-, 3.1.3.5 | HMPREF9398_RS05120 | -
NPR: NADH peroxidase | Hydrogen peroxide + proton + Nicotinamide adenine dinucleotide - reduced -> 2 Water + Nicotinamide adenine dinucleotide | cytosol | - | HMPREF9398_RS04610 or HMPREF9398_RS04610 | -